AGORA2 Salmonella enterica subsp enterica serovar Agona str 63 H 87: Tyrosine metabolism
Organism: Salmonella enterica subsp enterica serovar Agona str 63 H 87
20 reactions and 29 genes.

1. 3, 4-Dihydroxyphenylethyleneglycol:NAD+ Oxidoreductase (34DHOXPEGOX), EC 1.1.1.1
   3,4-Dihydroxymandelaldehyde + H+ + NADH <=> 3,4-Dihydroxyphenylethyleneglycol + NAD+  (cytosol)
   Genes: SA63_RS06530 or SA63_RS07475 or WP_000864936.1 or SA63_RS19590 or WP_000152567.1

2. 3-Hydroxyphenylacetate,NADH:oxygen oxidoreductase (3-hydroxylating) (3HPHACOX), EC 1.14.13.3
   3-Hydroxyphenylacetate + H+ + NADH + O2 => (3,4-dihydroxyphenyl)acetate + H2O + NAD+  (cytosol)
   Genes: SA63_RS14515

3. 3,4-dihydroxyphenylacetate 2,3-dioxygenase (DHPDO), EC 1.13.11.15
   (3,4-dihydroxyphenyl)acetate + O2 => 5-Carboxymethyl-2-hydroxymuconate semialdehyde + H+  (cytosol)
   Genes: (SA63_RS14535 or WP_000516978.1) or (SA63_RS14535 or WP_000516978.1)

4. 4 carboxy 2 hydroxymuconate 6 semialdehyde dehydrogenase (4C2HM6SADH), EC 1.1.1.312
   5-Carboxymethyl-2-hydroxymuconate semialdehyde + H2O + NAD+ => 5-Carboxymethyl-2-hydroxymuconate + 2 H+ + NADH  (cytosol)
   Genes: SA63_RS14530 or WP_000723524.1

5. 5 carboxymethyl 2 hydroxymuconate delta isomerase (5CM2HMUDI), EC 5.3.3.10
   5-Carboxymethyl-2-hydroxymuconate <=> 5-Carboxy-2-oxohept-3-enedioate  (cytosol)
   Genes: SA63_RS14540

6. 5 carboxy 2 oxohept 3 enedioate decarboxylation (5C2O3EDDC), EC 4.1.1.68
   5-Carboxy-2-oxohept-3-enedioate + H+ => 2-Hydroxyhepta-2-4-dienedioate + CO2  (cytosol)
   Genes: SA63_RS14525

7. 2-hydroxyhepta-2,4-diene-1,7-dioate isomerase (HHDDI), EC 4.1.1.68
   2-Hydroxyhepta-2-4-dienedioate <=> 2-Oxohept-3-ene-1,7-dioate  (cytosol)
   Genes: SA63_RS14525 or WP_000679210.1

8. 2-oxo-hept-3-ene-1,7-dioate hydratase (OHEDH), EC 4.2.1.-
   2-Oxohept-3-ene-1,7-dioate + H2O => 2,4-Dihydroxyhept-2-enedioate  (cytosol)
   Genes: SA63_RS14545 or WP_000884794.1

9. 2,4-dihydroxyhept-2-ene-1,7-dioic acid aldolase (DHEDAA), EC 4.1.2.52
   2,4-Dihydroxyhept-2-enedioate => Pyruvate + Succinic semialdehyde  (cytosol)
   Genes: SA63_RS14550

10. Gentisate:oxygen 1,2-oxidoreductase (decyclizing) (GNSTOR)
   2,5-dihydroxybenzoate + O2 <=> H+ + Maleylpyruvate  (cytosol)
   Genes: SA63_RS22625 or WP_001289857.1

11. 3-Maleylpyruvate cis-trans-isomerase (MPTI)
   Maleylpyruvate <=> 3-Fumarylpyruvate  (cytosol)
   Genes: WP_000969432.1 or WP_000861341.1

12. Arogenate dehydrogenase (NAD+) (L_AROND), EC 1.3.1.43
   L-Arogenate + NAD+ <=> CO2 + NADH + L-tyrosine  (cytosol)
   Genes: 1265619.3.126_10_23.peg

13. 2-iminoacetate synthase (2IMZS)
   S-Adenosyl-L-methionine + NADPH + L-tyrosine <=> 5-Deoxyadenosine + H+ + Iminoglycine + L-methionine + NADP+ + p-Cresol  (cytosol)
   Genes: 1265619.3.2654.peg

14. Tyrosine Transaminase (TYRTA), EC 2.6.1.1, 2.6.1.5, 2.6.1.57, 2.6.1.9
   2-Oxoglutarate + L-tyrosine <=> 3-(4-hydroxyphenyl)pyruvate + L-glutamate  (cytosol)
   Genes: 1265619.3.2940_21.peg or 1265619.3.3456_20.peg or 1265619.3.3828_16.peg

15. 4-Hydroxyphenylpyruvate:oxygen oxidoreductase (decarboxylating) (34HPPORdc)
   2 3-(4-hydroxyphenyl)pyruvate + O2 => 2 4-hydroxyphenylacetate + 2 CO2  (cytosol)
   Genes: WP_000815324.1

16. 4-hydroxyphenylacetate,nadh[c]:oxygen oxidoreductase (3-hydroxylating) (4HP34DHPD), EC 1.14.13.3
   4-hydroxyphenylacetate + H+ + NADH + O2 => (3,4-dihydroxyphenyl)acetate + H2O + NAD+  (cytosol)
   Genes: SA63_RS14515

17. prephenate dehydrogenase (PPND), EC 1.3.1.12
   NAD+ + Prephenate => 3-(4-hydroxyphenyl)pyruvate + CO2 + NADH  (cytosol)
   Genes: 1265619.3.126_10_23.peg

18. PrephenateNADP+ oxidoreductase(decarboxylating) (PPND2), EC 1.3.1.13
   NADP+ + Prephenate => 3-(4-hydroxyphenyl)pyruvate + CO2 + NADPH  (cytosol)
   Genes: SA63_RS00630

19. ATP:[protein]-L-tyrosine O-phosphotransferase (receptor-type) (PTPT)
   ATP + H+ + Protein tyrosine <=> Protein Tyrosine Phosphate + ADP  (cytosol)
   Genes: WP_001145339.1

20. Catechol O-Methyltransferase (RE2124C), EC 2.1.1.6
   S-Adenosyl-L-methionine + Tyramine => N-methyltyraminium + S-Adenosyl-L-homocysteine + H+  (cytosol)
   Genes: SA63_RS16560

Genes: 1265619.3.2654.peg, SA63_RS06530, SA63_RS07475, WP_000864936.1, SA63_RS19590, WP_000152567.1, WP_000815324.1, SA63_RS14515, SA63_RS14530, WP_000723524.1, SA63_RS14525, SA63_RS14540, SA63_RS14550, SA63_RS14535, WP_000516978.1, SA63_RS22625, WP_001289857.1, WP_000679210.1, 1265619.3.126_10_23.peg, WP_000969432.1, WP_000861341.1, SA63_RS14545, WP_000884794.1, SA63_RS00630, WP_001145339.1, SA63_RS16560, 1265619.3.2940_21.peg, 1265619.3.3456_20.peg, 1265619.3.3828_16.peg